One subsystem of filtered-Reactions.tbl (DriesClose/Validation-PaRMMoSaHN), a genome-scale metabolic model of an organism or community that the file does not name: 5 reactions and 2 genes.

- 2 Acetyl-CoA ⇌ CoA + Acetoacetyl-CoA in the cytosol. Acetyl-CoA:acetyl-CoA C-acetyltransferase (EC 2.3.1.16, 2.3.1.9), encoded by OCPOBL_18985.
- Acetyl-CoA + Butyryl-CoA ⇌ CoA + 3-Oxohexanoyl-CoA in the cytosol. butanoyl-CoA:acetyl-CoA C-butanoyltransferase (EC 2.3.1.9, 2.3.1.16), encoded by OCPOBL_18985.
- (S)-3-Hydroxybutyryl-CoA ⇌ H2O + Crotonyl-CoA in the cytosol. (S)-3-Hydroxybutanoyl-CoA hydro-lyase (EC 4.2.1.55), encoded by OCPOBL_18980.
- (R)-3-Hydroxybutanoyl-CoA ⇌ H2O + Crotonyl-CoA in the cytosol. (3R)-3-Hydroxybutanoyl-CoA hydro-lyase (EC 4.2.1.55), encoded by OCPOBL_18980.
- H+ + H2O + Crotonyl-CoA ⇌ 3-Hydroxybutanoyl-CoA in the cytosol. rxn03874 (EC 4.2.1.55), encoded by OCPOBL_18980.

Genes: OCPOBL_18985, OCPOBL_18980

Subsystem: ethylmalonyl-CoA pathway